One subsystem of 518636.100 (emmamglass/ProbioticsAndWomensHealth), a genome-scale metabolic model of [Clostridium] asparagiforme DSM 15981: 3 reactions and 4 genes.
The model file names no subsystems; reactions are grouped by the subsystem or pathway that their identifiers have in BiGG, VMH, KEGG or MetaCyc, so a group may be only a fragment of its pathway.
The model names genes by KEGG entries, such as hht:F506_08165. These are probably homologs, not this organism's own genes.

- D-Glutamine + H2O -> NH3 + D-Glutamate in the cytosol. D-Glutamine amidohydrolase (EC 3.5.1.2, 3.5.1.35, 3.5.1.38), encoded by hht:F506_08165.
- UDP-N-acetylmuramoyl-L-alanine + D-Glutamate + ATP -> UDP-N-acetylmuramoyl-L-alanyl-D-glutamate + ADP + Phosphate + H+ in the cytosol. UDP-N-acetylmuramoyl-L-alanine:D-glutamate ligase(ADP-forming) (EC 6.3.2.9), encoded by cbol:CGC65_11725 or gli:GLN3_15930.
- ATP + L-Alanine + UDP-MurNAc -> ADP + Phosphate + H+ + UDP-N-acetylmuramoyl-L-alanine in the cytosol. UDP-N-acetylmuramate:L-alanine ligase (ADP-forming) (EC 6.3.2.8), encoded by cbol:CGC65_04520.

Genes: cbol:CGC65_11725, gli:GLN3_15930, hht:F506_08165, cbol:CGC65_04520

Subsystem: D-Glutamine and D-glutamate metabolism